Clostridium nexile DSM 1787 (cgj-tang/MAMBO_MCMC_run): Nucleotide Salvage Pathway
Organism: [Clostridium] nexile DSM 1787
52 reactions and 30 genes.
The model file names no subsystems; reactions are grouped by the subsystem or pathway that their identifiers have in BiGG, VMH, KEGG or MetaCyc, so a group may be only a fragment of its pathway.

reaction | equation | compartment | EC | gene rule | PMID
ADA: Adenosine deaminase | Adenosine + Water + proton => Inosine + Ammonium | cytosol | 3.5.4.4 | 0000000.0.peg.2039 [g42] | -
PUNP5: purine-nucleoside phosphorylase (Inosine) | Inosine + hydrogenphosphate <=> Hypoxanthine + alpha-D-Ribose 1-phosphate | cytosol | 3.4.2.1 | 0000000.0.peg.2043 [g193] | -
HXPRT: hypoxanthine phosphoribosyltransferase (Hypoxanthine) | Hypoxanthine + 5-Phospho-alpha-D-ribose 1-diphosphate => IMP + Diphosphate | cytosol | 2.4.2.8 | 0000000.0.peg.1769 [g280] | -
PUNP6: purine-nucleoside phosphorylase (Deoxyinosine) | Deoxyinosine + hydrogenphosphate <=> 2-Deoxy-D-ribose 1-phosphate + Hypoxanthine | cytosol | 3.4.2.1 | 0000000.0.peg.2043 [g193] | -
DURIPP: deoxyuridine phosphorylase | Deoxyuridine + hydrogenphosphate <=> 2-Deoxy-D-ribose 1-phosphate + uracil | cytosol | 2.4.2.1, 2.4.2.2, 2.4.2.3 | 0000000.0.peg.2043 [g193] | -
PUNP2: purine-nucleoside phosphorylase (Deoxyadenosine) | 2-deoxyadenosine + hydrogenphosphate <=> 2-Deoxy-D-ribose 1-phosphate + Adenine | cytosol | 3.4.2.1 | 0000000.0.peg.2043 [g193] | -
PUNP4: purine-nucleoside phosphorylase (Deoxyguanosine) | Deoxyguanosine + hydrogenphosphate <=> 2-Deoxy-D-ribose 1-phosphate + Guanine | cytosol | 3.4.2.1 | 0000000.0.peg.2043 [g193] | -
GUAD: guanine deaminase | Guanine + Water + proton => Ammonium + Xanthine | cytosol | 3.5.4.3 | 0000000.0.peg.1304 [g279] | -
PUNP7: purine-nucleoside phosphorylase (Xanthosine) | hydrogenphosphate + xanthosine <=> alpha-D-Ribose 1-phosphate + Xanthine | cytosol | 3.4.2.1 | 0000000.0.peg.2043 [g193] | -
PUNP1: purine-nucleoside phosphorylase (Adenosine) | Adenosine + hydrogenphosphate <=> Adenine + alpha-D-Ribose 1-phosphate | cytosol | 3.4.2.1 | 0000000.0.peg.2043 [g193] | -
ADPT: adenine phosphoribosyltransferase | Adenine + 5-Phospho-alpha-D-ribose 1-diphosphate => AMP + Diphosphate | cytosol | 2.4.2.7 | 0000000.0.peg.2667 [g48] | -
PUNP3: purine-nucleoside phosphorylase (Guanosine) | Guanosine + hydrogenphosphate <=> Guanine + alpha-D-Ribose 1-phosphate | cytosol | 3.4.2.1 | 0000000.0.peg.2043 [g193] | -
GUAPRT: guanine phosphoribosyltransferase | Guanine + 5-Phospho-alpha-D-ribose 1-diphosphate => GMP + Diphosphate | cytosol | 2.4.2.8 | 0000000.0.peg.1769 [g280] | -
GK1: guanylate kinase (GMP:ATP) | ATP + GMP <=> ADP + GDP | cytosol | 2.7.4.8 | 0000000.0.peg.1259 [g167] or 0000000.0.peg.3195 [g168] | -
PYNP2r: pyrimidine-nucleoside phosphorylase (uracil) | hydrogenphosphate + Uridine <=> alpha-D-Ribose 1-phosphate + uracil | cytosol | 2.4.2.2 | 0000000.0.peg.2036 [g456] | -
XPPT: xanthine phosphoribosyltransferase | 5-Phospho-alpha-D-ribose 1-diphosphate + Xanthine => Diphosphate + Xanthosine 5'-phosphate | cytosol | 2.4.2.22, 2.4.2.8 | 0000000.0.peg.1769 [g280] or 0000000.0.peg.2861 [g527] | -
ADK1: adenylate kinase | AMP + ATP <=> 2 ADP | cytosol | 2.7.4.3 | 500632.7.peg.638 [g44] | -
ADK3: adentylate kinase (GTP) | AMP + GTP <=> ADP + GDP | cytosol | 2.7.4.3 | 500632.7.peg.638 [g44] | -
ADNCYC: adenylate cyclase | ATP => 3',5'-cyclic AMP(1-) + Diphosphate | cytosol | 4.6.1.1 | 0000000.0.peg.1455 [g46] | -
ADPRDP: ADPribose diphosphatase | ADPribose + Water => AMP + 2 proton + alpha-D-Ribose 5-phosphate | cytosol | 3.6.1.13 | 0000000.0.peg.2829 [g47] | -
CYTD: cytidine deaminase | Cytidine + Water + proton => Ammonium + Uridine | cytosol | 3.5.4.5 | 0000000.0.peg.2038 [g148] | -
URIK1: uridine kinase (ATP:Uridine) | ATP + Uridine => ADP + proton + UMP | cytosol | 2.7.1.48 | (0000000.0.peg.2354 [g149] and 0000000.0.peg.2355 [g150]) or 0000000.0.peg.2930 [g151] | -
UMPK: UMP kinase | ATP + UMP <=> ADP + UDP | cytosol | 2.7.4.14, 2.7.4.22, 2.7.4.4 | 500632.7.peg.2912 [g523] | -
URIK2: uridine kinase (GTP:Uridine) | GTP + Uridine => GDP + proton + UMP | cytosol | 2.7.1.48 | (0000000.0.peg.2354 [g149] and 0000000.0.peg.2355 [g150]) or 0000000.0.peg.2930 [g151] | -
CYTDK1: ATPcytidine 5-phosphotransferase | ATP + Cytidine => ADP + CMP + proton | cytosol | 2.7.1.213, 2.7.1.48 | (0000000.0.peg.2354 [g149] and 0000000.0.peg.2355 [g150]) or 0000000.0.peg.2930 [g151] | -
CYTDK2: cytidine kinase (GTP) | Cytidine + GTP => CMP + GDP + proton | cytosol | 2.7.1.48 | (0000000.0.peg.2354 [g149] and 0000000.0.peg.2355 [g150]) or 0000000.0.peg.2930 [g151] | -
CYTK1: cytidylate kinase (CMP) | ATP + CMP <=> ADP + CDP | cytosol | 2.7.4.14, 2.7.4.25 | 0000000.0.peg.1346 [g152] or 0000000.0.peg.1966 [g153] or 0000000.0.peg.2739 [g154] | -
NDPK3: nucleoside-diphosphate kinase (ATP:CDP) | ATP + CDP <=> ADP + CTP | cytosol | 3.6.1.6 | - | -
RNTR3: ribonucleoside-triphosphate reductase (CTP) | CTP + Reduced thioredoxin => dCTP + Water + Oxidized thioredoxin | cytosol | 1.17.4.2 | 0000000.0.peg.2372 [g465] or 0000000.0.peg.2515 [g466] | -
NDPK7: nucleoside-diphosphate kinase (ATP:dCDP) | ATP + dCDP <=> ADP + dCTP | cytosol | 2.7.4.6 | - | -
RNDR3: ribonucleoside-diphosphate reductase (CDP) | CDP + Reduced thioredoxin => dCDP + Water + Oxidized thioredoxin | cytosol | 1.7.14.1 | 0000000.0.peg.2579 [g463] and 0000000.0.peg.2580 [g464] | -
CYTK2: cytidylate kinase (dCMP) | ATP + dCMP <=> ADP + dCDP | cytosol | 2.7.4.14 | 0000000.0.peg.1346 [g152] or 0000000.0.peg.1966 [g153] or 0000000.0.peg.2739 [g154] | -
DADA: Deoxyadenosine deaminase | 2-deoxyadenosine + Water + proton => Deoxyinosine + Ammonium | cytosol | 3.5.4.4 | 0000000.0.peg.2039 [g42] | -
DCYTD: deoxycytidine deaminase | Deoxycytidine + Water + proton => Deoxyuridine + Ammonium | cytosol | 3.5.4.14 | 0000000.0.peg.2038 [g148] | -
DGK1: deoxyguanylate kinase (dGMP:ATP) | ATP + dGMP <=> ADP + dGDP | cytosol | 1.14.99.25 | 0000000.0.peg.1259 [g167] or 0000000.0.peg.3195 [g168] | -
NDPK5: Nucleoside-diphosphate kinase (ATP:dGDP) | ATP + dGDP <=> ADP + dGTP | cytosol | 2.7.4.6 | - | -
NTPTP1: Nucleoside triphosphate tripolyhydrolase | dGTP + Water => Deoxyguanosine + triphosphate(5-) | cytosol | 3.1.5.1 | 0000000.0.peg.1758 [g369] or 0000000.0.peg.2360 [g370] | -
NDPK1: nucleoside-diphosphate kinase (ATP:GDP) | ATP + GDP <=> ADP + GTP | cytosol | 3.4.13.3 | - | -
NDPK2: nucleoside-diphosphate kinase (ATP:UDP) | ATP + UDP <=> ADP + UTP | cytosol | 3.6.1.6 | - | -
RNTR4: ribonucleoside-triphosphate reductase (UTP) | Reduced thioredoxin + UTP => dUTP + Water + Oxidized thioredoxin | cytosol | 1.17.4.2 | 0000000.0.peg.2372 [g465] or 0000000.0.peg.2515 [g466] | -
DUTPDP: dUTP diphosphatase | dUTP + Water => dUMP + proton + Diphosphate | cytosol | 3.6.1.-, 3.6.1.23, 3.6.1.9 | 0000000.0.peg.2370 [g194] | -
TMDS: thymidylate synthase | dUMP + 5,10-Methylenetetrahydrofolate => 7,8-Dihydrofolate + dTMP | cytosol | 2.1.1.45 | 0000000.0.peg.2653 [g498] | -
DTMPK: dTMP kinase | ATP + dTMP => ADP + dTDP | cytosol | 1.4.3.3 | 0000000.0.peg.1798 [g192] | -
NDPK4: nucleoside-diphosphate kinase (ATP:dTDP) | ATP + dTDP <=> ADP + dTTP | cytosol | 3.6.1.6 | - | -
NDPK6: Nucleoside-diphosphate kinase (ATP:dUDP) | ATP + dUDP <=> ADP + dUTP | cytosol | 2.7.4.6 | - | -
NNATr: nicotinate-nucleotide adenylyltransferase | ATP + proton + Nicotinate D-ribonucleotide => Deamino-NAD+ + Diphosphate | cytosol | 2.7.7.18 | 0000000.0.peg.1355 [g366] | -
RNDR1: ribonucleoside-diphosphate reductase (ADP) | ADP + Reduced thioredoxin => dADP + Water + Oxidized thioredoxin | cytosol | 1.7.14.1 | 0000000.0.peg.2579 [g463] and 0000000.0.peg.2580 [g464] | -
NDPK8: Nucleoside-diphosphate kinase (ATP:dADP) | ATP + dADP <=> ADP + dATP | cytosol | 2.7.4.6 | - | -
RNDR2: ribonucleoside-diphosphate reductase (GDP) | GDP + Reduced thioredoxin => dGDP + Water + Oxidized thioredoxin | cytosol | 1.7.14.1 | 0000000.0.peg.2579 [g463] and 0000000.0.peg.2580 [g464] | -
RNDR4: ribonucleoside-diphosphate reductase (UDP) | Reduced thioredoxin + UDP => dUDP + Water + Oxidized thioredoxin | cytosol | 1.7.14.1 | 0000000.0.peg.2579 [g463] and 0000000.0.peg.2580 [g464] | -
RNTR1: ribonucleoside-triphosphate reductase (ATP) | ATP + Reduced thioredoxin => dATP + Water + Oxidized thioredoxin | cytosol | 1.17.4.2 | 0000000.0.peg.2372 [g465] or 0000000.0.peg.2515 [g466] | -
RNTR2: ribonucleoside-triphosphate reductase (GTP) | GTP + Reduced thioredoxin => dGTP + Water + Oxidized thioredoxin | cytosol | 1.17.4.2 | 0000000.0.peg.2372 [g465] or 0000000.0.peg.2515 [g466] | -

Genes: 0000000.0.peg.2039, 500632.7.peg.638, 0000000.0.peg.1455, 0000000.0.peg.2829, 0000000.0.peg.2667, 0000000.0.peg.2038, 0000000.0.peg.2354, 0000000.0.peg.2355, 0000000.0.peg.2930, 0000000.0.peg.1346, 0000000.0.peg.1966, 0000000.0.peg.2739, 0000000.0.peg.1259, 0000000.0.peg.3195, 0000000.0.peg.1798, 0000000.0.peg.2043, 0000000.0.peg.2370, 0000000.0.peg.1304, 0000000.0.peg.1769, 0000000.0.peg.1355, 0000000.0.peg.1758, 0000000.0.peg.2360, 0000000.0.peg.2036, 0000000.0.peg.2579, 0000000.0.peg.2580, 0000000.0.peg.2372, 0000000.0.peg.2515, 0000000.0.peg.2653, 500632.7.peg.2912, 0000000.0.peg.2861